Cardiolipin Biosynthesis CL(18:1(9Z)/22:5(7Z,10Z,13Z,16Z,19Z)/22:5(7Z,10Z,13Z,16Z,19Z)/14:0) (SMP0655268)

Organism: Rattus norvegicus
Category: Metabolite Pathway / Metabolic

Summary:
Cardiolipin (CL) is an important component of the inner mitochondrial membrane where it constitutes about 20% of the total lipid composition. It is essential for the optimal function of numerous enzymes that are involved in mitochondrial energy metabolism (Wikipedia). Cardiolipin biosynthesis occurs mainly in the mitochondria, but there also exists an alternative synthesis route for CDP-diacylglycerol that takes place in the endoplasmic reticulum. This second route may supplement this pathway. All membrane-localized enzymes are coloured dark green in the image. First, dihydroxyacetone phosphate (or glycerone phosphate) from glycolysis is used by the cytosolic enzyme glycerol-3-phosphate dehydrogenase [NAD(+)] to synthesize sn-glycerol 3-phosphate. Second, the mitochondrial outer membrane enzyme glycerol-3-phosphate acyltransferase esterifies an acyl-group to the sn-1 position of sn-glycerol 3-phosphate to form 1-acyl-sn-glycerol 3-phosphate (lysophosphatidic acid or LPA). Third, the enzyme 1-acyl-sn-glycerol-3-phosphate acyltransferase converts LPA into phosphatidic acid (PA or 1,2-diacyl-sn-glycerol 3-phosphate) by esterifying an acyl-group to the sn-2 position of the glycerol backbone. PA is then transferred to the inner mitochondrial membrane to continue cardiolipin synthesis. Fourth, magnesium-dependent phosphatidate cytidylyltransferase catalyzes the conversion of PA into CDP-diacylglycerol. Fifth, CDP-diacylglycerol--glycerol-3-phosphate 3-phosphatidyltransferase synthesizes phosphatidylglycerophosphate (PGP). Sixth, phosphatidylglycerophosphatase and protein-tyrosine phosphatase dephosphorylates PGP to form phosphatidylglycerol (PG). Last, cardiolipin synthase catalyzes the synthesis of cardiolipin by transferring a phosphatidyl group from a second CDP-diacylglycerol to PG. It requires a divalent metal cation cofactor.

References:
PMID 15057822, PMID 22673903, PMID 15489334, PMID 15632090